One subsystem of SRR9222279.asm1 (Gibbons-Lab/2021_microbiome_course_data), a genome-scale metabolic model of an organism or community that the file does not name: 16 reactions and 14 genes.
The model file names no subsystems; reactions are grouped by the subsystem or pathway that their identifiers have in BiGG, VMH, KEGG or MetaCyc, so a group may be only a fragment of its pathway.

reaction | equation | compartment | EC | gene rule | PMID
Alcohol dehydrogenase (butanol) NADP depnedent | Butanol + NADP+ -> Butanal + H+ + NADPH | cytosol | 1.1.1.-, 1.1.1.1, 1.1.1.188, 1.1.1.2, 1.1.1.21 | k141_38_81 | -
Butanol synthase | Butanal + H+ + NADH <-> 1-Butanol + NAD+ | cytosol | 1.1.1.- | k141_24_165 or k141_28_112 or k141_28_136 or k141_38_81 | -
Butanol synthase (NADPH) | Butanal + H+ + NADPH -> 1-Butanol + NADP+ | cytosol | 1.1.1.-, 1.1.1.1, 1.1.1.188, 1.1.1.2, 1.1.1.21 | k141_38_81 | -
3-HYDROXYBUTYRATE-DEHYDROGENASE-RXN | (R)-3-Hydroxybutanoate + NAD+ <-> Acetoacetate + H+ + NADH | cytosol | 1.1.1.30 | k141_24_165 | -
BNOCA | Butanoyl-CoA + H+ + NADPH -> Butanal + CoA + NADP+ | cytosol | - | k141_38_81 | -
Butyryl-coA reductase (NADH) | Butanoyl-CoA + H+ + NADH -> Butanal + CoA + NAD+ | cytosol | 1.2.1.10, 1.2.1.57, 1.2.1.87 | k141_38_81 | -
R R  butanediol dehydrogenase | R R 2 3 Butanediol + NAD+ <-> R Acetoin + H+ + NADH | cytosol | 1.1.1.4 | k141_28_136 | -
Acetoin dehydrogenase | R Acetoin + NAD+ -> Diacetyl + H+ + NADH | cytosol | 1.1.1.303 | k141_28_136 | -
ACTD_1 | Diacetyl + NADH + H+ -> R Acetoin + NAD+ | cytosol | - | k141_29_15 | -
Acetoin dehydrogenase | R Acetoin + NADP+ -> Diacetyl + H+ + NADPH | cytosol | - | k141_28_136 | -
SAOR | Diacetyl + NADH + H+ -> S-acetoin + NAD+ | cytosol | - | k141_29_15 | -
AAAN | Acetaldehyde + Acetyl-CoA + H+ + NADH <-> S-acetoin + CoA + NAD+ | cytosol | - | k141_23_3 and k141_23_4 and k141_23_5 and k141_23_6 | -
Butyrate kinase | ATP + Butyrate (n-C4:0) <-> ADP + Butanoyl phosphate | cytosol | 2.7.2.7 | - | -
Phosphate butyryltransferase | Butanoyl-CoA + Phosphate <-> Butanoyl phosphate + CoA | cytosol | 2.3.1.19 | k141_30_50 | -
HCO3 equilibration reaction | CO2 + H2O <-> H+ + Bicarbonate | cytosol | 4.2.1.1 | k141_10_173 or k141_29_338 or k141_38_20 (can also be spontaneous) | -
HMGL_2 | Hydroxymethylglutaryl CoA -> Acetoacetate + Acetyl-CoA | cytosol | - | k141_29_9 | -

Genes: k141_23_3, k141_23_4, k141_23_5, k141_23_6, k141_28_136, k141_29_15, k141_38_81, k141_24_165, k141_28_112, k141_10_173, k141_29_338, k141_38_20, k141_29_9, k141_30_50

Subsystem: Butanoate metabolism